SRR9220547.asm1 (Gibbons-Lab/2021_microbiome_course_data): Valine, leucine and isoleucine degradation
Organism: an organism or community that the file does not name
9 reactions and 8 genes.
The model file names no subsystems; reactions are grouped by the subsystem or pathway that their identifiers have in BiGG, VMH, KEGG or MetaCyc, so a group may be only a fragment of its pathway.

1. Methylcrotonoyl-CoA carboxylase, EC 6.4.1.4
   3-Methylbut-2-enoyl-CoA + ATP + Bicarbonate => 3-Methylglutaconyl-CoA + ADP + H+ + Phosphate  (cytosol)
   Genes: k141_268_34 or k141_739_39
   KEGG R04138; MetaNetX MNXR101411

2. Methylglutaconyl-CoA hydratase, EC 4.2.1.18
   3-Methylglutaconyl-CoA + H2O <=> Hydroxymethylglutaryl CoA  (cytosol)
   MetaNetX MNXR101513

3. 2-oxoisovalerate dehydrogenase (acylating; 4-methyl-2-oxopentaoate), EC 1.2.1.25
   4-Methyl-2-oxopentanoate + CoA + NAD+ <=> CO2 + Isovaleryl-CoA + NADH  (cytosol)
   Genes: k141_775_55 or (k141_775_53 and k141_775_54 and k141_775_55) or (k141_775_53 and k141_775_55 and k141_775_56) or (k141_775_54 and k141_775_55 and k141_775_56) or (k141_775_53 and k141_775_54 and k141_775_55 and k141_775_56)
   Rhea 25177, 25178; KEGG R01651; MetaNetX MNXR102172

4. 2-oxoisovalerate dehydrogenase (acylating; 3-methyl-2-oxobutanoate), EC 1.2.1.25
   3-Methyl-2-oxobutanoate + CoA + NAD+ => CO2 + Isobutyryl-CoA + NADH  (cytosol)
   Genes: k141_775_55 or (k141_775_53 and k141_775_54 and k141_775_55) or (k141_775_53 and k141_775_55 and k141_775_56) or (k141_775_54 and k141_775_55 and k141_775_56) or (k141_775_53 and k141_775_54 and k141_775_55 and k141_775_56)
   Rhea 13997, 13998; KEGG R01210; MetaNetX MNXR102173

5. 2-oxoisovalerate dehydrogenase (acylating; 3-methyl-2-oxopentanoate), EC 1.2.1.25
   (S)-3-Methyl-2-oxopentanoate + CoA + NAD+ => 2-Methylbutanoyl-CoA + CO2 + NADH  (cytosol)
   Genes: k141_775_55 or (k141_775_53 and k141_775_54 and k141_775_55) or (k141_775_53 and k141_775_55 and k141_775_56) or (k141_775_54 and k141_775_55 and k141_775_56) or (k141_775_53 and k141_775_54 and k141_775_55 and k141_775_56)
   Rhea 30907, 30908; MetaNetX MNXR102174

6. 2-oxoisovalerate dehydrogenase (acylating; 3-methyl-2-oxopentanoate), EC 1.3.99.3
   2-Methylbutanoyl-CoA + FAD => Trans-2-Methylbut-2-enoyl-CoA + FADH2  (cytosol)
   Rhea 43780, 43781; MetaNetX MNXR95306

7. 2 Methylprop 2 enoyl CoA  2 Methylbut 2 enoyl CoA, EC 4.2.1.17
   Trans-2-Methylbut-2-enoyl-CoA + H2O => (S)-3-Hydroxy-2-methylbutyryl-CoA  (cytosol)
   Rhea 31119, 31120; KEGG R04204; MetaNetX MNXR97894

8. 3 hydroxyacyl CoA dehydrogenase  2 Methylacetoacetyl CoA, EC 1.1.1.178, 1.1.1.35
   (S)-3-Hydroxy-2-methylbutyryl-CoA + NAD+ <=> 2-Methyl-3-acetoacetyl-CoA + H+ + NADH  (cytosol)
   Genes: k141_739_43
   Rhea 13281, 13282; KEGG R04203; MetaNetX MNXR100550

9. 2-Methylacetyl-CoA thiolase, EC 2.3.1.16, 2.3.1.9
   2-Methyl-3-acetoacetyl-CoA + CoA => Acetyl-CoA + Propanoyl-CoA  (cytosol)
   Genes: k141_309_120
   Rhea 30719, 30720; KEGG R00927; MetaNetX MNXR95195

Genes: k141_739_43, k141_309_120, k141_268_34, k141_739_39, k141_775_55, k141_775_53, k141_775_54, k141_775_56